Pathway: Carbon metabolism - Candidatus Phytoplasma luffae
KEGG pathway pluf01200
Organism: Candidatus Phytoplasma luffae (Prokaryotes > Bacteria > Mycoplasmatota > Phytoplasma)
The steps and any description are KEGG's general ones. This genome's genes are matched to them by orthology.
Class: Pathway map

[Glycolysis, core module involving three-carbon compounds (module M00002, complete in this genome)]
1) Glycerone phosphate <=> D-Glyceraldehyde 3-phosphate. D-Glyceraldehyde 3-phosphate <=> Glycerone phosphate (R01015, EC 5.3.1.1). Catalysed by triosephosphate isomerase (TIM): tpiA (LFWB_3460), tpiA (LFWB_4190).
2) D-Glyceraldehyde 3-phosphate <=> 3-Phospho-D-glyceroyl phosphate. D-Glyceraldehyde 3-phosphate + Orthophosphate + NAD+ <=> 3-Phospho-D-glyceroyl phosphate + NADH + H+ (R01061, EC 1.2.1.12). Catalysed by glyceraldehyde 3-phosphate dehydrogenase (phosphorylating): gapA (LFWB_1730).
3) 3-Phospho-D-glyceroyl phosphate <=> 3-Phospho-D-glycerate. ATP + 3-Phospho-D-glycerate <=> ADP + 3-Phospho-D-glyceroyl phosphate (R01512, EC 2.7.2.3). Catalysed by phosphoglycerate kinase: pgk (LFWB_1720).
4) 3-Phospho-D-glycerate <=> 2-Phospho-D-glycerate. 2-Phospho-D-glycerate <=> 3-Phospho-D-glycerate (R01518, EC 5.4.2.12). Catalysed by 2,3-bisphosphoglycerate-independent phosphoglycerate mutase: gpmI (LFWB_6490).
5) 2-Phospho-D-glycerate <=> Phosphoenolpyruvate. 2-Phospho-D-glycerate <=> Phosphoenolpyruvate + H2O (R00658, EC 4.2.1.11). Catalysed by enolase 1/2/3: eno (LFWB_6480).
6) Phosphoenolpyruvate => Pyruvate. ATP + Pyruvate <=> ADP + Phosphoenolpyruvate (R00200, EC 2.7.1.40). Catalysed by pyruvate kinase: pyk (LFWB_5980).

[Phosphate acetyltransferase-acetate kinase pathway, acetyl-CoA => acetate (module M00579, complete in this genome)]
1) Acetyl-CoA <=> Acetyl phosphate. Acetyl-CoA + Orthophosphate <=> CoA + Acetyl phosphate (R00230, EC 2.3.1.8). Catalysed by putative phosphotransacetylase: pduL (LFWB_6850).
2) Acetyl phosphate <=> Acetate. ATP + Acetate <=> ADP + Acetyl phosphate (R00315, EC 2.7.2.1). Catalysed by acetate kinase: ackA (LFWB_6210).

[Glycolysis (Embden-Meyerhof pathway), glucose => pyruvate (module M00001, partly present)]
1) alpha-D-Glucose => alpha-D-Glucose 6-phosphate. Reaction R01786 or R02189 or R09085. No gene is listed for this step.
2) alpha-D-Glucose 6-phosphate <=> D-Fructose 6-phosphate (R13199, EC 5.3.1.9). Catalysed by glucose-6-phosphate isomerase: pgi (LFWB_1700).
3) D-Fructose 6-phosphate => D-Fructose 1,6-bisphosphate. ATP + D-Fructose 6-phosphate <=> ADP + D-Fructose 1,6-bisphosphate (R00756, EC 2.7.1.11). Catalysed by 6-phosphofructokinase 1: pfkA (LFWB_1680).
4) D-Fructose 1,6-bisphosphate <=> Glycerone phosphate + D-Glyceraldehyde 3-phosphate (R01068, EC 4.1.2.13). Catalysed by fructose-bisphosphate aldolase, class II: fbaA (LFWB_1710).
5) Glycerone phosphate <=> D-Glyceraldehyde 3-phosphate. Reaction R01015 (tpiA), as in step 1 of module M00002.
6) D-Glyceraldehyde 3-phosphate <=> 3-Phospho-D-glyceroyl phosphate. Reaction R01061 (gapA), as in step 2 of module M00002.
7) 3-Phospho-D-glyceroyl phosphate <=> 3-Phospho-D-glycerate. Reaction R01512 (pgk), as in step 3 of module M00002.
8) 3-Phospho-D-glycerate <=> 2-Phospho-D-glycerate. Reaction R01518 (gpmI), as in step 4 of module M00002.
9) 2-Phospho-D-glycerate <=> Phosphoenolpyruvate. Reaction R00658 (eno), as in step 5 of module M00002.
10) Phosphoenolpyruvate => Pyruvate. Reaction R00200 (pyk), as in step 6 of module M00002.

[Further reactions]
  D-Erythrose 4-phosphate + Glycerone phosphate => Sedoheptulose 1,7-bisphosphate. Sedoheptulose 1,7-bisphosphate <=> Glycerone phosphate + D-Erythrose 4-phosphate (R01829, EC 4.1.2.13). Catalysed by fructose-bisphosphate aldolase, class II: fbaA.
  Glycine => L-Serine. 5,10-Methylenetetrahydrofolate + Glycine + H2O <=> Tetrahydrofolate + L-Serine (R00945, EC 2.1.2.1). Catalysed by glycine hydroxymethyltransferase: glyA (LFWB_6610).
  Glycine => Ammonia. Glycine + Tetrahydrofolate + NAD+ <=> 5,10-Methylenetetrahydrofolate + Ammonia + CO2 + NADH + H+ (R01221, EC 1.4.1.27). Catalysed by dihydrolipoyl dehydrogenase: pdhD (LFWB_0820).
  (S)-Malate <=> Pyruvate. (S)-Malate + NAD+ <=> Pyruvate + CO2 + NADH + H+ (R00214, EC 1.1.1.38). Catalysed by malate dehydrogenase (oxaloacetate-decarboxylating): sfcA (LFWB_1140).
  2-Dehydro-3-deoxy-6-phospho-D-gluconate <=> D-Glyceraldehyde 3-phosphate + Pyruvate (R05605, EC 4.1.2.14). Catalysed by 2-dehydro-3-deoxyphosphogluconate aldolase / (4S)-4-hydroxy-2-oxoglutarate aldolase: eda (LFWB_1250).
  Dihydrolipoylprotein => Lipoylprotein. Dihydrolipoylprotein + NAD+ <=> Lipoylprotein + NADH + H+ (R03815, EC 1.8.1.4). Catalysed by dihydrolipoyl dehydrogenase: pdhD.
  Pyruvate => Acetyl-CoA. Pyruvate + CoA + NAD+ <=> Acetyl-CoA + CO2 + NADH + H+ (R00209, EC 1.2.1.104). Catalysed by pyruvate dehydrogenase E1 component subunit alpha: pdhA (LFWB_0780); pyruvate dehydrogenase E1 component subunit beta: pdhB (LFWB_0790); dihydrolipoyl dehydrogenase: pdhD; pyruvate dehydrogenase E2 component (dihydrolipoyllysine-residue acetyltransferase): pdhC (LFWB_0810).
  2-Oxoglutarate => Succinyl-CoA. 2-Oxoglutarate + CoA + NAD+ <=> Succinyl-CoA + CO2 + NADH + H+ (R08549, EC 1.2.1.105). Catalysed by dihydrolipoyl dehydrogenase: pdhD.
  alpha-D-Glucose 6-phosphate <=> beta-D-Fructose 6-phosphate (R02740, EC 5.3.1.9). Catalysed by glucose-6-phosphate isomerase: pgi.

[Modules complete in this genome]
  Glycolysis, core module involving three-carbon compounds (M00002)
  Phosphate acetyltransferase-acetate kinase pathway, acetyl-CoA => acetate (M00579)
  Pyruvate oxidation, pyruvate => acetyl-CoA (M00307)
